One subsystem of BU (cumbof/muODE), a genome-scale metabolic model of an organism or community that the file does not name: 4 reactions and 2 genes.

1. O-phospho-L-serine phosphohydrolase, EC 3.1.3.3
   H2O + phosphoserine => Phosphate + L-Serine  (cytosol)
   Genes: CP102263_1_2979

2. D-O-Phosphoserine phosphohydrolase, EC 3.1.3.3
   H2O + D-O-Phosphoserine => Phosphate + D-Serine  (cytosol)
   Genes: CP102263_1_2979

3. 3-Phosphoserine:2-oxoglutarate aminotransferase, EC 2.6.1.52
   2-Oxoglutarate + phosphoserine <=> L-Glutamate + 3-Phosphonooxypyruvate  (cytosol)
   Genes: CP102263_1_2387

4. O-Phospho-4-hydroxy-L-threonine:2-oxoglutarate aminotransferase, EC 2.6.1.52
   2-Oxoglutarate + 4-(Phosphonooxy)-threonine <=> L-Glutamate + 2-Oxo-3-hydroxy-4-phosphobutanoate  (cytosol)
   Genes: CP102263_1_2387

Subsystem: L-serine biosynthesis I